One subsystem of AGORA2 Escherichia coli 99 0839, a genome-scale metabolic model of Escherichia coli 99 0839, version 2.01: 16 reactions and 21 genes.

- 5-amino-1-(5-phospho-D-ribosyl)imidazole-4-carboxylate + H+ → 5-amino-1-(5-phospho-D-ribosyl)imidazole + CO2 in the cytosol. 5aizc decarboxylase (EC 4.1.1.21), encoded by (BC42_RS20215 and BC42_RS20210) or BC42_RS20215 or BC42_RS20210. MetaNetX MNXR81638.
- 5-Hydroxyisourate + H2O ⇌ 5-Hydroxy-2-oxo-4-ureido-2,5-dihydro-1H-imidazole-5-carboxylate + H+ in the cytosol. 5-Hydroxyisourate amidohydrolase, encoded by BC42_RS16920 or WP_000126564.1.
- Adenosine + H2O + H+ → Inosine + Ammonium in the cytosol. Adenosine Deaminase (EC 3.5.4.4), encoded by BC42_RS14100 or WP_000567512.1. Rhea 24411; KEGG R01560; MetaNetX MNXR95432.
- Inosine + phosphate ⇌ Hypoxanthine + alpha-D-Ribose 1-phosphate in the cytosol. Purine-Nucleoside Phosphorylase (Inosine) (EC 2.4.2.1, 2.4.2.15), encoded by BC42_RS00190 or WP_000224877.1. Rhea 27649; KEGG R01863; MetaNetX MNXR103347.
- Deoxyinosine + phosphate ⇌ 2-Deoxy-D-ribose 1-phosphate + Hypoxanthine in the cytosol. Purine-Nucleoside Phosphorylase (Deoxyinosine) (EC 2.4.2.1, 2.4.2.4), encoded by BC42_RS00190 or WP_000224877.1. Rhea 27753; KEGG R02748; MetaNetX MNXR103348.
- 2-deoxyadenosine + phosphate ⇌ 2-Deoxy-D-ribose 1-phosphate + Adenine in the cytosol. Purine-Nucleoside Phosphorylase (Deoxyadenosine) (EC 2.4.2.1), encoded by BC42_RS00190 or WP_000224877.1. Rhea 27745; KEGG R02557; MetaNetX MNXR103344.
- Deoxyguanosine + phosphate ⇌ 2-Deoxy-D-ribose 1-phosphate + Guanine in the cytosol. Purine-Nucleoside Phosphorylase (Deoxyguanosine) (EC 2.4.2.1, 2.4.2.4), encoded by BC42_RS00190 or WP_000224877.1. Rhea 27741; KEGG R01969; MetaNetX MNXR103346.
- Guanine + H2O + H+ → Ammonium + Xanthine in the cytosol. Guanine Deaminase (EC 3.5.4.3), encoded by (WP_001301678.1 or BC42_RS07360) or (BC42_RS14100 or WP_000567512.1). Rhea 14668; KEGG R01676; MetaNetX MNXR100464.
- Diphosphate + Xanthosine 5-phosphate ⇌ 5-Phospho-alpha-D-ribose 1-diphosphate + Xanthine in the cytosol. Xanthine phosphoribosyltransferase, reversible (EC 2.4.2.22, 2.4.2.8), encoded by BC42_RS22375 or BC42_RS05810 or WP_001291990.1. MetaNetX MNXR70076.
- H2O + NAD+ + Xanthine → H+ + NADH + Urate in the cytosol. Xanthine:NAD+ Oxidoreductase (EC 1.17.1.4), encoded by BC42_RS21455 or (BC42_RS07440 and BC42_RS07430 and BC42_RS07435). MetaNetX MNXR5348.
- Guanosine + phosphate ⇌ Guanine + alpha-D-Ribose 1-phosphate in the cytosol. Purine-Nucleoside Phosphorylase (Guanosine) (EC 2.4.2.1, 2.4.2.15), encoded by BC42_RS00190 or WP_000224877.1. Rhea 13236; KEGG R02147; MetaNetX MNXR103345.
- Nebularine + phosphate ⇌ Purine + alpha-D-Ribose 1-phosphate in the cytosol. Purine nucleoside:orthophosphate ribosyltransferase, encoded by WP_000224877.1.
- Adenosine + H2O → Adenine + D-ribose in the cytosol. adenosine hydrolase (EC 3.2.2.8), encoded by BC42_RS22835 or BC42_RS10600. MetaNetX MNXR68287.
- H2O + IMP → Inosine + phosphate in the cytosol. 5-Nucleotidase (IMP) (EC 3.1.3.5, 3.1.3.99), encoded by BC42_RS20440. Rhea 27721; KEGG R01126; MetaNetX MNXR102030.
- NAD+ + (-)-Ureidoglycolate → H+ + NADH + Oxalureate in the cytosol. ureidoglycolate dehydrogenase (EC 1.1.1.154), encoded by BC42_RS20240 or BC42_RS20240. MetaNetX MNXR5296.
- NADP+ + (-)-Ureidoglycolate ⇌ H+ + NADPH + Oxalureate in the cytosol. (S)-urdglyc[c]:nad[c]P+ oxidoreductase (EC 1.1.1.154), encoded by BC42_RS20240 or BC42_RS20240. MetaNetX MNXR6856.

Subsystem: Purine catabolism